Starch and sucrose metabolism in Escherichia coli EC1847
Subsystem of AGORA2 Escherichia coli EC1847, a genome-scale metabolic model of Escherichia coli EC1847, version 2.01. It holds 27 reactions and 28 genes.

reaction | equation | compartment | EC | gene rule | PMID
BGLA: 1,4-beta-D-Glucan glucohydrolase | cellobiose + Water => 2 D-glucose | cytosol | 3.2.1.21 | WP_000871478.1 | -
MADGBG: beta-glucosidase (methyl-alpha-D-glucoside) | Water + alpha-Methyl-D-glucoside <=> D-glucose + methanol | cytosol | 3.2.1.21 | WP_000871478.1 | -
MBDGBG: beta-glucosidase | Water + beta-Methylglucoside <=> D-glucose + methanol | cytosol | 3.2.1.21 | WP_000871478.1 | -
MLTP4: Maltose phosphorylase | Maltose + hydrogenphosphate <=> beta D-Glucose 1-phosphate + D-glucose | cytosol | 2.4.1.8 | BE12_RS16680 and BE12_RS16680 | -
TREGLUDR2: alpha,alpha-Trehalose:orthophosphate beta-D-glucosyltransferase | hydrogenphosphate + Trehalose <=> beta D-Glucose 1-phosphate + D-glucose | cytosol | 2.4.1.64 | BE12_RS16680 and BE12_RS16680 | -
S1FBFRCTSLT: Sucrose:sucrose 1F-beta-D-fructosyltransferase | 2 Sucrose <=> 1F-beta-D-Fructosylsucrose + D-glucose | cytosol | - | WP_001301736.1 or BE12_RS20270 | -
CELLBK: beta-glucoside kinase, cellobiose kinase | ATP + cellobiose => 6-Phospho-beta-D-glucosyl-(1,4)-D-glucose + ADP + proton | cytosol | - | BE12_RS18475 or WP_001116562.1 | -
GLCS1: glycogen synthase (ADPGlc) | ADP alpha-D-glucoside(2-) => ADP + Glycogen + proton | cytosol | 2.4.1.21 | BE12_RS05345 | -
GLCP: glycogen phosphorylase | Glycogen + hydrogenphosphate => D-Glucose 1-phosphate | cytosol | - | BE12_RS05415 or (BE12_RS05350 or WP_000081903.1 or WP_000993447.1) | -
G16BPSi: 3 phospho D glyceroyl phosphate alpha D glucose 1 phosphate 6 phosphotransferase | 3-Phospho-D-glyceroyl phosphate + D-Glucose 1-phosphate => 3-Phospho-D-glycerate + Alpha-D-Glucose 1,6-bisphosphate | cytosol | - | BE12_RS02610 | -
G1PPTi: D Glucose 1 phosphate D glucose 1 phosphate 6 phosphotransferase irreversible | 2 D-Glucose 1-phosphate + proton => Alpha-D-Glucose 1,6-bisphosphate + D-glucose | cytosol | - | WP_001301733.1 | -
MLTP1: Maltodextrin phosphorylase (maltopentaose) | maltopentaose + hydrogenphosphate <=> D-Glucose 1-phosphate + Maltotetraose | cytosol | 2.4.1.1 | BE12_RS05415 | -
MLTP2: Maltodextrin phosphorylase (maltohexaose) | Maltohexaose + hydrogenphosphate <=> D-Glucose 1-phosphate + maltopentaose | cytosol | 2.4.1.1 | BE12_RS05415 | -
MLTP3: Maltodextrin phosphorylase (maltoheptaose) | maltoheptaose + hydrogenphosphate <=> D-Glucose 1-phosphate + Maltohexaose | cytosol | 2.4.1.1 | BE12_RS05415 | -
AMALT4: Amylomaltase (maltohexaose) | Maltose + Maltohexaose => D-glucose + maltoheptaose | cytosol | 2.4.1.25 | BE12_RS05420 | -
AMALT3: Amylomaltase (maltopentaose) | Maltose + maltopentaose => D-glucose + Maltohexaose | cytosol | 2.4.1.25 | BE12_RS05420 | -
AMALT2: Amylomaltase (maltotetraose) | Maltose + Maltotetraose => D-glucose + maltopentaose | cytosol | 2.4.1.25 | BE12_RS05420 | -
MALT6PH: maltose-6-phosphate hydrolase | Water + Maltose 6-phosphate => D-Glucose 6-phosphate + D-glucose | cytosol | 3.2.1.122 | BE12_RS03740 | -
TRE6PS: alpha,alpha-trehalose-phosphate synthase (UDP-forming) | D-Glucose 6-phosphate + UDPglucose => proton + alpha,alpha-Trehalose 6-phosphate + UDP | cytosol | 2.4.1.15 | BE12_RS13975 | -
TRE6PH: trehalose-6-phosphate hydrolase | Water + alpha,alpha-Trehalose 6-phosphate => D-Glucose 6-phosphate + D-glucose | cytosol | 3.2.1.93 | BE12_RS10270 | -
TRE6PP: trehalose-phosphatase | Water + alpha,alpha-Trehalose 6-phosphate => hydrogenphosphate + Trehalose | cytosol | 3.1.3.12 | BE12_RS13970 | -
MTI: maltose trehalose isomerase | Trehalose <=> Maltose | cytosol | 5.4.99.16 | WP_000064252.1 or BE12_RS07705 | -
AMALT1: Amylomaltase (maltotriose) | Maltose + maltotriose => D-glucose + Maltotetraose | cytosol | 2.4.1.25 | BE12_RS05420 | -
MALT: Alpha-Glucosidase | Water + Maltose => 2 D-glucose | cytosol | 3.2.1.20 | (WP_000380861.1 or WP_000695517.1) or BE12_RS23030 | -
MALTATr: maltose O-acetyltransferase | Acetyl-CoA + Maltose <=> Acetyl-maltose + Coenzyme A | cytosol | 2.3.1.79 | BE12_RS22730 or WP_000102553.1 | -
TREH: Alpha, Alpha-Trehalase | Water + Trehalose => 2 D-glucose | cytosol | 3.2.1.28 | WP_000934216.1 or BE12_RS04735 | -
UDPGP: UDPglucose Pyrophosphohydrolase | Water + UDPglucose => D-Glucose 1-phosphate + 2 proton + UMP | cytosol | 3.6.1.45, 3.6.1.8, 3.6.1.9 | BE12_RS22625 | -